Organism: Homo sapiens
Category: Metabolic

Reactions:
1. NADH + Dihydroxyacetone phosphate + Hydrogen Ion => NAD + Glycerol 3-phosphate; enzyme: Glycerol-3-phosphate dehydrogenase [NAD(+)], cytoplasmic (GPD1)
2. Tetradecanoyl-CoA + Glycerol 3-phosphate => Coenzyme A + LPA(14:0/0:0); enzyme: Glycerol-3-phosphate acyltransferase 1, mitochondrial (GPAM)
3. Gondoyl-CoA + LPA(14:0/0:0) => Coenzyme A + PA(14:0/20:1(11Z)); enzyme: 1-acyl-sn-glycerol-3-phosphate acyltransferase alpha (AGPAT1)
4. Water + PA(14:0/20:1(11Z)) => DG(14:0/20:1(11Z)/0:0) + Phosphate; enzyme: Phosphatidate phosphatase LPIN1 (LPIN1)
5. DG(14:0/20:1(11Z)/0:0) + Tetradecanoyl-CoA => Coenzyme A + TG(14:0/20:1(11Z)/14:0); enzyme: Diacylglycerol O-acyltransferase 1 (DGAT1)

Linked pathways:
Glycolysis via Dihydroxyacetone phosphate

Proteins:
Glycerol-3-phosphate acyltransferase 1, mitochondrial (GPAM, Q9HCL2); Glycerol-3-phosphate dehydrogenase [NAD(+)], cytoplasmic (GPD1, P21695); 1-acyl-sn-glycerol-3-phosphate acyltransferase alpha (AGPAT1, Q99943); Diacylglycerol O-acyltransferase 1 (DGAT1, O75907); Phosphatidate phosphatase LPIN1 (LPIN1, Q14693)

Metabolites:
Coenzyme A; DG(14:0/20:1(11Z)/0:0); Dihydroxyacetone phosphate; Glycerol 3-phosphate; Gondoyl-CoA; Hydrogen Ion; LPA(14:0/0:0); NAD; NADH; PA(14:0/20:1(11Z)); Phosphate; TG(14:0/20:1(11Z)/14:0); Tetradecanoyl-CoA; Water

Summary:
A triglyceride (TG, triacylglycerol, TAG, or triacylglyceride) is an ester derived from glycerol and three fatty acids. Triglycerides are the main constituents of body fat in humans and other animals, as well as vegetable fat. They are also present in the blood to enable the bidirectional transference of adipose fat and blood glucose from the liver, and are a major component of human skin oils. (Wikipedia) De novo biosynthesis of triglycerides is also known as the phosphatidic acid pathway, and it is mainly associated with the liver and adipose tissue. All membrane-localized enzymes are coloured dark green in the image. First, dihydroxyacetone phosphate (or glycerone phosphate) from glycolysis is used by the cytosolic enzyme glycerol-3-phosphate dehydrogenase [NAD(+)] to synthesize sn-glycerol 3-phosphate. Second, the mitochondrial outer membrane enzyme glycerol-3-phosphate acyltransferase esterifies an acyl-group to the sn-1 position of sn-glycerol 3-phosphate to form 1-acyl-sn-glycerol 3-phosphate (lysophosphatidic acid or LPA). The next three steps are localized to the endoplasmic reticulum membrane. The enzyme 1-acyl-sn-glycerol-3-phosphate acyltransferase converts LPA into phosphatidic acid (1,2-diacyl-sn-glycerol 3-phosphate) by esterifying an acyl-group to the sn-2 position of the glycerol backbone. Next, magnesium-dependent phosphatidate phosphatase catalyzes the conversion of phosphatidic acid into diacylglycerol. Last, the enzyme diacylglycerol O-acyltransferase synthesizes triacylglycerol from diacylglycerol and a fatty acyl-CoA.

References:
PMID 18238778, PMID 21873652, PMID 16214399, PMID 8944226, PMID 24549054, PMID 7772607, PMID 14702039, PMID 17974005

Pathway: De Novo Triacylglycerol Biosynthesis TG(14:0/20:1(11Z)/14:0) (SMP0016491, PW017366)